One subsystem of AA7 (Toepfer-Lab/C7-maize-syncom), a genome-scale metabolic model of an organism or community that the file does not name: 89 reactions and 92 genes.
The model file names no subsystems; reactions are grouped by the subsystem or pathway that their identifiers have in BiGG, VMH, KEGG or MetaCyc, so a group may be only a fragment of its pathway.

1. MNXR68734
   4-Hydroxy-benzyl alcohol [extracellular space] ⇌ 4-Hydroxy-benzyl alcohol [cytosol]

2. Acetoin transport via ABC system
   R Acetoin [extracellular space] + ATP [cytosol] + H2O [cytosol] → R Acetoin [cytosol] + ADP [cytosol] + H+ [cytosol] + Phosphate [cytosol]
   Genes: WP_079227218.1 or (WP_079227165.1 and WP_079227218.1 and WP_079228404.1)

3. Adenosine transport in via proton symport
   Adenosine [extracellular space] + H+ [extracellular space] → Adenosine [cytosol] + H+ [cytosol]
   Genes: WP_079229765.1

4. L-alanine transport via ABC system
   L-Alanine [extracellular space] + ATP [cytosol] + H2O [cytosol] → ADP [cytosol] + L-Alanine [cytosol] + H+ [cytosol] + Phosphate [cytosol]
   Genes: WP_079230005.1 or WP_079230617.1 or WP_237772765.1

5. ARBT6Pt
   Arbutin 6-phosphate [extracellular space] ⇌ Arbutin 6-phosphate [cytosol]

6. Arbutin transport via PEPPyr PTS
   Arbutin [extracellular space] + Phosphoenolpyruvate [cytosol] → Arbutin 6-phosphate [cytosol] + Pyruvate [cytosol]
   Genes: WP_079229606.1 or WP_079230095.1

7. Galactose transport via PTS
   Phosphoenolpyruvate [cytosol] + D-Galactose [extracellular space] ⇌ Pyruvate [cytosol] + D-Galactose 6-phosphate [cytosol]
   Genes: WP_079229606.1

8. L-arabinose transport via proton symport
   L-Arabinose [extracellular space] + H+ [extracellular space] → L-Arabinose [cytosol] + H+ [cytosol]
   Genes: WP_079227627.1

9. L-aspartate transport via ABC system, EC 3.6.3.21
   L-Aspartate [extracellular space] + ATP [cytosol] + H2O [cytosol] → ADP [cytosol] + L-Aspartate [cytosol] + H+ [cytosol] + Phosphate [cytosol]
   Genes: WP_079230005.1 or WP_079230617.1 or WP_237772765.1 or (WP_079230005.1 and WP_237772765.1)

10. Benzaldehyde transport
   Benzaldehyde [cytosol] ⇌ Benzaldehyde [extracellular space]

11. Cadmium transport out via ABC system, EC 3.6.3.3, 3.6.3.46
   ATP [cytosol] + Cadmium [cytosol] + H2O [cytosol] → ADP [cytosol] + Cadmium [extracellular space] + H+ [cytosol] + Phosphate [cytosol]
   Genes: WP_079228424.1

12. Chromate transport out via proton antiport
   Chromate [cytosol] + H+ [extracellular space] → Chromate [extracellular space] + H+ [cytosol]

13. Cytosine transport in via proton symport
   Cytosine [extracellular space] + H+ [extracellular space] → Cytosine [cytosol] + H+ [cytosol]
   Genes: WP_079227834.1 or WP_079228715.1 or WP_079229765.1 or WP_079229938.1

14. L-cysteine transport via ABC system, EC 3.6.3.21
   ATP [cytosol] + L-Cysteine [extracellular space] + H2O [cytosol] → ADP [cytosol] + L-Cysteine [cytosol] + H+ [cytosol] + Phosphate [cytosol]
   Genes: WP_079230005.1 or WP_079230617.1 or WP_237772765.1

15. Major Facilitator(MFS) TCDB:2.A.1.14.6
   Chloride [extracellular space] ⇌ Chloride [cytosol]

16. Dipeptide transport via ABC system  ala asp
   Ala L asp L [extracellular space] + ATP [cytosol] + H2O [cytosol] → ADP [cytosol] + Ala L asp L [cytosol] + H+ [cytosol] + Phosphate [cytosol]
   Genes: WP_079227644.1

17. Dipeptide transport via ABC system  gly glu
   ATP [cytosol] + Gly glu L [extracellular space] + H2O [cytosol] → ADP [cytosol] + Gly glu L [cytosol] + H+ [cytosol] + Phosphate [cytosol]
   Genes: WP_079227644.1

18. Dipeptide transport via ABC system  met ala
   ATP [cytosol] + H2O [cytosol] + Met L ala L C8H16N2O3S [extracellular space] → ADP [cytosol] + H+ [cytosol] + Met L ala L C8H16N2O3S [cytosol] + Phosphate [cytosol]
   Genes: WP_079227644.1

19. Dipeptide transport via ABC system  gly asp
   ATP [cytosol] + Gly asp L [extracellular space] + H2O [cytosol] → ADP [cytosol] + Gly asp L [cytosol] + H+ [cytosol] + Phosphate [cytosol]
   Genes: WP_079227644.1

20. Dipeptide transport via ABC system  gly pro L
   ATP [cytosol] + Gly pro L C7H12N2O3 [extracellular space] + H2O [cytosol] → ADP [cytosol] + Gly pro L C7H12N2O3 [cytosol] + H+ [cytosol] + Phosphate [cytosol]
   Genes: WP_079227644.1

21. Dipeptide transport via ABC system  cgly
   ATP [cytosol] + Cys Gly [extracellular space] + H2O [cytosol] → ADP [cytosol] + Cys Gly [cytosol] + H+ [cytosol] + Phosphate [cytosol]
   Genes: WP_079227644.1

22. Dipeptide transport via ABC system  ala glu
   Ala L glu L [extracellular space] + ATP [cytosol] + H2O [cytosol] → ADP [cytosol] + Ala L glu L [cytosol] + H+ [cytosol] + Phosphate [cytosol]
   Genes: WP_079227644.1

23. Dipeptide transport via ABC system  gly asn
   ATP [cytosol] + Gly asn L [extracellular space] + H2O [cytosol] → ADP [cytosol] + Gly asn L [cytosol] + H+ [cytosol] + Phosphate [cytosol]
   Genes: WP_079227644.1

24. S-methyl-5-thio-D-ribose 1-phosphate transport via diffusion
   5-Methylthio-5-deoxy-D-ribulose 1-phosphate [cytosol] → 5-Methylthio-5-deoxy-D-ribulose 1-phosphate [extracellular space]

25. Iron (II) transport via ABC system
   ATP [cytosol] + Fe2+ [extracellular space] + H2O [cytosol] → ADP [cytosol] + Fe2+ [cytosol] + H+ [cytosol] + Phosphate [cytosol]
   Genes: WP_079227366.1 or WP_079230265.1

26. Ferric iron uptake, plasma membrane
   Iron (Fe3+) [extracellular space] ⇌ Iron (Fe3+) [cytosol]
   Genes: WP_079230158.1

27. Formate transport in via proton symport
   Formate [extracellular space] + H+ [extracellular space] → Formate [cytosol] + H+ [cytosol]
   Genes: WP_079228790.1

28. D-fructose transport via PEP:Pyr PTS
   D-Fructose [extracellular space] + Phosphoenolpyruvate [cytosol] → D-Fructose 1-phosphate [cytosol] + Pyruvate [cytosol]
   Genes: WP_027920216.1 or WP_079229606.1 or (WP_027920216.1 and WP_079229606.1)

29. Fumarate reversible transport via symport
   Fumarate [extracellular space] + H+ [extracellular space] → Fumarate [cytosol] + H+ [cytosol]
   Genes: WP_079228372.1

30. D-galacturonate transport via proton symport, reversible
   D-Galacturonate [extracellular space] + H+ [extracellular space] → D-Galacturonate [cytosol] + H+ [cytosol]
   Genes: WP_079228499.1

31. D galactose transport in via proton symport
   D-Galactose [extracellular space] + H+ [extracellular space] → D-Galactose [cytosol] + H+ [cytosol]
   Genes: WP_079227627.1

32. D-glucosamine transport via PEP:Pyr PTS
   D-Glucosamine [extracellular space] + Phosphoenolpyruvate [cytosol] → D-Glucosamine 6-phosphate [cytosol] + Pyruvate [cytosol]
   Genes: WP_079229606.1

33. D-glucuronate transport via proton symport, reversible
   D-Glucuronate [extracellular space] + H+ [extracellular space] → D-Glucuronate [cytosol] + H+ [cytosol]
   Genes: WP_079228499.1

34. D-glucose transport via PEP:Pyr PTS
   D-Glucose [extracellular space] + Phosphoenolpyruvate [cytosol] → D-Glucose 6-phosphate [cytosol] + Pyruvate [cytosol]
   Genes: WP_079229606.1

35. L-glutamine transport via ABC system, EC 3.6.3.21
   ATP [cytosol] + L-Glutamine [extracellular space] + H2O [cytosol] → ADP [cytosol] + L-Glutamine [cytosol] + H+ [cytosol] + Phosphate [cytosol]
   Genes: WP_079226365.1 or WP_079230005.1 or WP_079230617.1 or WP_237772765.1 or (WP_079227782.1 and WP_079230617.1) or (WP_079227782.1 and WP_237772765.1) or (WP_079227784.1 and WP_079230617.1) or (WP_079230110.1 and WP_079230111.1 and WP_079230112.1 and WP_079230113.1)

36. L-glutamate transport via ABC system, EC 3.6.3.21
   ATP [cytosol] + L-Glutamate [extracellular space] + H2O [cytosol] → ADP [cytosol] + L-Glutamate [cytosol] + H+ [cytosol] + Phosphate [cytosol]
   Genes: WP_079230005.1 or WP_079230617.1 or WP_237772765.1 or (WP_079230005.1 and WP_237772765.1)

37. Glycine betaine transport via ABC system
   ATP [cytosol] + Glycine betaine [extracellular space] + H2O [cytosol] → ADP [cytosol] + Glycine betaine [cytosol] + H+ [cytosol] + Phosphate [cytosol]
   Genes: WP_079227737.1 or WP_079230272.1 or (WP_079227735.1 and WP_079227737.1)

38. Glycine betaine transport via proton symport, reversible
   Glycine betaine [extracellular space] + H+ [extracellular space] → Glycine betaine [cytosol] + H+ [cytosol]
   Genes: WP_079228628.1

39. Glycerol-3-phosphate : phosphate antiporter
   Glycerol 3-phosphate [extracellular space] + Phosphate [cytosol] → Glycerol 3-phosphate [cytosol] + Phosphate [extracellular space]
   Genes: WP_027920426.1

40. Glycine transport via ABC system
   ATP [cytosol] + Glycine [periplasm] + H2O [cytosol] → ADP [cytosol] + Glycine [cytosol] + H+ [cytosol] + Phosphate [cytosol]
   Genes: WP_079227940.1 or (WP_027918029.1 and WP_027918032.1 and WP_079226616.1 and WP_079226617.1)

41. Glutathione transport
   ATP [cytosol] + Reduced glutathione [extracellular space] + H2O [cytosol] → ADP [cytosol] + Reduced glutathione [cytosol] + H+ [cytosol] + Phosphate [cytosol]
   Genes: WP_079227640.1 or WP_237772765.1

42. H2s transport (diffusion)
   Hydrogen sulfide [cytosol] ⇌ Hydrogen sulfide [extracellular space]
   Genes: none (spontaneous)

43. Heme transport via ABC system, EC 3.6.3.41
   ATP [cytosol] + H2O [cytosol] + Protoheme [extracellular space] → ADP [cytosol] + H+ [cytosol] + Protoheme [cytosol] + Phosphate [cytosol]
   Genes: WP_079229105.1

44. L-histidine transport via ABC system, EC 3.6.3.21
   ATP [cytosol] + H2O [cytosol] + L-Histidine [extracellular space] → ADP [cytosol] + H+ [cytosol] + L-Histidine [cytosol] + Phosphate [cytosol]
   Genes: WP_079228139.1 or WP_079230005.1 or WP_079230617.1 or WP_237772765.1

45. L-isoleucine transport via ABC system
   ATP [cytosol] + H2O [cytosol] + L-Isoleucine [extracellular space] → ADP [cytosol] + H+ [cytosol] + L-Isoleucine [cytosol] + Phosphate [cytosol]
   Genes: WP_079230005.1 or WP_079230617.1 or WP_237772765.1

46. L isoleucine reversible transport via proton symport
   H+ [extracellular space] + L-Isoleucine [extracellular space] → H+ [cytosol] + L-Isoleucine [cytosol]
   Genes: WP_050437207.1 or WP_152031528.1

47. Inositol transport in via proton symport
   H+ [extracellular space] + Myo-Inositol [extracellular space] → H+ [cytosol] + Myo-Inositol [cytosol]
   Genes: WP_027919601.1 or WP_079229293.1

48. Inosine transport in via proton symport
   H+ [extracellular space] + Inosine [extracellular space] → H+ [cytosol] + Inosine [cytosol]
   Genes: WP_079229765.1

49. Potassium transport via uniport (facilitated diffusion)
   Potassium [extracellular space] ⇌ Potassium [cytosol]
   Genes: WP_079229086.1

50. L-leucine transport via ABC system
   ATP [cytosol] + H2O [cytosol] + L-Leucine [extracellular space] → ADP [cytosol] + H+ [cytosol] + L-Leucine [cytosol] + Phosphate [cytosol]
   Genes: WP_079230005.1 or WP_079230617.1 or WP_237772765.1

51. L leucine reversible transport via proton symport
   H+ [extracellular space] + L-Leucine [extracellular space] → H+ [cytosol] + L-Leucine [cytosol]
   Genes: WP_050437207.1 or WP_152031528.1

52. L lysine transport out via proton antiport reversible
   H+ [extracellular space] + L-Lysine [cytosol] → H+ [cytosol] + L-Lysine [extracellular space]
   Genes: WP_027919217.1 or WP_079227912.1 or WP_079228721.1 or WP_152031538.1

53. Maltotriose transport via ABC system, EC 3.6.3
   ATP [cytosol] + H2O [cytosol] + Maltotriose [extracellular space] → ADP [cytosol] + H+ [cytosol] + Maltotriose [cytosol] + Phosphate [cytosol]

54. L malate reversible transport via proton symport
   H+ [extracellular space] + L-Malate [extracellular space] → H+ [cytosol] + L-Malate [cytosol]
   Genes: WP_079228372.1

55. D-mannose transport via PEP:Pyr PTS
   D-Mannose [extracellular space] + Phosphoenolpyruvate [cytosol] → D-Mannose 6-phosphate [cytosol] + Pyruvate [cytosol]
   Genes: WP_079229606.1

56. D-methionine transport via ABC system
   ATP [cytosol] + H2O [cytosol] + D-Methionine [extracellular space] → ADP [cytosol] + H+ [cytosol] + D-Methionine [cytosol] + Phosphate [cytosol]
   Genes: WP_012274659.1 or WP_079228312.1

57. L-methionine transport via ABC system
   ATP [cytosol] + H2O [cytosol] + L-Methionine [extracellular space] → ADP [cytosol] + H+ [cytosol] + L-Methionine [cytosol] + Phosphate [cytosol]
   Genes: WP_012274659.1 or WP_079230005.1 or WP_079230617.1 or WP_237772765.1

58. Magnesium transport in/out via permease (no H+)
   Magnesium [cytosol] ⇌ Magnesium [extracellular space]
   Genes: WP_079227669.1 or WP_079229762.1 or WP_237772731.1

59. Manganese transport via ABC system, EC 3.6.3.35
   ATP [cytosol] + H2O [cytosol] + Manganese [extracellular space] → ADP [cytosol] + H+ [cytosol] + Manganese [cytosol] + Phosphate [cytosol]
   Genes: WP_079226349.1 or WP_079228498.1

60. NADH: quinone oxidoreductas, NQR-type
   4 H+ [cytosol] + Sodium [cytosol] + Nicotinamide adenine dinucleotide - reduced [cytosol] + Ubiquinone-8 [cytosol] → 3 H+ [periplasm] + Sodium [periplasm] + Nicotinamide adenine dinucleotide [cytosol] + Ubiquinol-8 [cytosol]
   Genes: WP_079226791.1

61. Octadecanoate transport via proton symport
   H+ [periplasm] + Octadecanoate (n-C18:0) [periplasm] → H+ [cytosol] + Octadecanoate (n-C18:0) [cytosol]
   Genes: WP_079227171.1

62. Octadecenoate transport via proton symport
   H+ [periplasm] + Octadecenoate (n-C18:1) [periplasm] → H+ [cytosol] + Octadecenoate (n-C18:1) [cytosol]
   Genes: WP_079227171.1

63. Phosphate transport via ABC system, EC 3.6.3.27
   ATP [cytosol] + H2O [cytosol] + Phosphate [extracellular space] → ADP [cytosol] + H+ [cytosol] + 2 Phosphate [cytosol]
   Genes: WP_050437214.1 or WP_079227539.1 or WP_079230630.1

64. Phosphate transport in/out via three Na+ symporter
   3 Sodium [extracellular space] + Phosphate [extracellular space] → 3 Sodium [cytosol] + Phosphate [cytosol]
   Genes: WP_027920225.1

65. Propanoyl phosphate transport (transport mechanism unknown - evidence from biolog data)
   Propanoyl phosphate [extracellular space] ⇌ Propanoyl phosphate [cytosol]

66. L-proline transport via ABC system
   ATP [cytosol] + H2O [cytosol] + L-Proline [extracellular space] → ADP [cytosol] + H+ [cytosol] + Phosphate [cytosol] + L-Proline [cytosol]
   Genes: WP_079230005.1 or WP_079230272.1 or WP_079230617.1 or WP_237772765.1 or (WP_079227735.1 and WP_079227737.1)

67. Putrescine transport via ABC system, EC 3.6.3.31
   ATP [cytosol] + H2O [cytosol] + Putrescine [extracellular space] → ADP [cytosol] + H+ [cytosol] + Phosphate [cytosol] + Putrescine [cytosol]
   Genes: WP_079226327.1 or WP_079226918.1 or WP_079227542.1 or WP_079229498.1 or WP_079230129.1

68. Agmatine/putrescine antiporter (periplasm)
   Agmatine [periplasm] + Putrescine [cytosol] ⇌ Agmatine [cytosol] + Putrescine [periplasm]

69. SKMt2
   H+ [extracellular space] + Shikimate [extracellular space] → H+ [cytosol] + Shikimate [cytosol]
   Genes: WP_079229514.1

70. Siderophore Mediated Iron Acquisition: Staphyloferrin B transport via ABC
   ATP [cytosol] + H2O [cytosol] + Iron bound extracellular staphyloferrin A [extracellular space] → ADP [cytosol] + Iron (Fe3+) [cytosol] + H+ [cytosol] + Phosphate [cytosol] + Staphyloferrin A [cytosol]

71. STFRNAt
   Staphyloferrin A [cytosol] → Staphyloferrin A [extracellular space]
   Genes: WP_079230356.1

72. Sulfate transport in via proton symport
   H+ [extracellular space] + Sulfate [extracellular space] → H+ [cytosol] + Sulfate [cytosol]
   Genes: WP_079226913.1 or WP_079228910.1

73. Sulfate transport via ABC system, EC 3.6.3.25
   ATP [cytosol] + H2O [cytosol] + Sulfate [extracellular space] → ADP [cytosol] + H+ [cytosol] + Phosphate [cytosol] + Sulfate [cytosol]
   Genes: WP_079228084.1 or WP_079230087.1 or WP_079230119.1 or WP_079230369.1

74. Tartrate/succinate antiporter
   Succinate [cytosol] + L-tartrate [extracellular space] ⇌ Succinate [extracellular space] + L-tartrate [cytosol]

75. Taurine transport via ABC system, EC 3.6.3.36
   ATP [cytosol] + H2O [cytosol] + Taurine [extracellular space] → ADP [cytosol] + H+ [cytosol] + Phosphate [cytosol] + Taurine [cytosol]
   Genes: WP_079228401.1 or WP_079230396.1 or WP_079230421.1 or WP_237772733.1 or (WP_079228401.1 and WP_079230399.1)

76. Thiosulfate permease
   H+ [extracellular space] + Thiosulfate [extracellular space] → H+ [cytosol] + Thiosulfate [cytosol]
   Genes: WP_079228377.1

77. Uracil transport in via proton symport
   H+ [extracellular space] + Uracil [extracellular space] → H+ [cytosol] + Uracil [cytosol]
   Genes: WP_079227834.1 or WP_079228715.1

78. L-valine transport via ABC system
   ATP [cytosol] + H2O [cytosol] + L-Valine [extracellular space] → ADP [cytosol] + H+ [cytosol] + Phosphate [cytosol] + L-Valine [cytosol]
   Genes: WP_079230005.1 or WP_079230617.1 or WP_237772765.1

79. L valine reversible transport via proton symport
   H+ [extracellular space] + L-Valine [extracellular space] → H+ [cytosol] + L-Valine [cytosol]
   Genes: WP_050437207.1 or WP_152031528.1

80. Cobalt (Co+2) transport via diffusion (extracellular to cytoplasm)
   Co2+ [cytosol] ⇌ Co2+ [extracellular space]
   Genes: WP_079229762.1

81. Cobalt transport via ABC system
   ATP [cytosol] + Co2+ [extracellular space] + H2O [cytosol] → ADP [cytosol] + Co2+ [cytosol] + H+ [cytosol] + Phosphate [cytosol]
   Genes: WP_027918256.1

82. Copper transport via ABC system, EC 3.6.3.4
   ATP [cytosol] + Copper [extracellular space] + H2O [cytosol] → ADP [cytosol] + Copper [cytosol] + H+ [cytosol] + Phosphate [cytosol]
   Genes: WP_079229044.1

83. Copper export via ATPase, EC 3.6.3.4
   ATP [cytosol] + Copper [cytosol] + H2O [cytosol] → ADP [cytosol] + Copper [extracellular space] + H+ [cytosol] + Phosphate [cytosol]
   Genes: WP_079229044.1 or (WP_079229044.1 and WP_079229835.1)

84. LACLt2
   L-Lactate [extracellular space] ⇌ L-Lactate [cytosol]
   Genes: WP_079228053.1

85. L LACt3
   H+ [extracellular space] + L-Lactate [cytosol] → H+ [cytosol] + L-Lactate [extracellular space]
   Genes: WP_079227493.1

86. Molybdate transport via ABC system, EC 3.6.3.29
   ATP [cytosol] + H2O [cytosol] + Molybdate [extracellular space] → ADP [cytosol] + H+ [cytosol] + Molybdate [cytosol] + Phosphate [cytosol]
   Genes: WP_079228862.1 or WP_079230369.1

87. T06232b, EC 3.6.3.29
   ATP [cytosol] + H2O [cytosol] + Molybdate [cytosol] → ADP [cytosol] + H+ [cytosol] + Molybdate [extracellular space] + Phosphate [cytosol]

88. D-ribose transport via ABC system, EC 3.6.3.17
   ATP [cytosol] + H2O [cytosol] + D-Ribose [extracellular space] → ADP [cytosol] + H+ [cytosol] + Phosphate [cytosol] + D-Ribose [cytosol]
   Genes: WP_192858656.1 or (WP_079228312.1 and WP_079228636.1) or (WP_079228842.1 and WP_192858656.1)

89. D ribose transport out via ABC system
   ATP [cytosol] + H2O [cytosol] + D-Ribose [cytosol] → ADP [cytosol] + H+ [cytosol] + Phosphate [cytosol] + D-Ribose [extracellular space]
   Genes: WP_079228842.1 and WP_192858656.1

Subsystem: Transport